One subsystem of bin_022 (David-Lee86/min-com-choc), a genome-scale metabolic model of an organism or community that the file does not name: 4 reactions and 7 genes.

- hydrogen peroxide + Fe2+ → hydroxyl radical + OH- + Fe3+ in the cytosol. Fenton reaction, no gene assigned.
- 2 superoxide + 2 H+ → hydrogen peroxide + dioxygen in the cytosol. Superoxide:superoxide oxidoreductase, encoded by (bin_022_contig16_58635_59096_+) or (bin_022_contig86_15242_15631_-).
- 2 glutathione + hydrogen peroxide → glutathione disulfide + 2 H2O in the cytosol. Glutathione:hydrogen-peroxide oxidoreductase, encoded by bin_022_contig16_56928_57341_-.
- 2 hydrogen peroxide → 2 H2O + dioxygen in the cytosol. hydrogen-peroxide:hydrogen-peroxide oxidoreductase, encoded by (bin_022_contig33_13503_15293_+) or (bin_022_contig64_2104_2880_+) or (bin_022_contig64_2880_3197_+) or (bin_022_contig99_56738_58255_-).

Genes: bin_022_contig16_58635_59096_+, bin_022_contig86_15242_15631_-, bin_022_contig16_56928_57341_-, bin_022_contig33_13503_15293_+, bin_022_contig64_2104_2880_+, bin_022_contig64_2880_3197_+, bin_022_contig99_56738_58255_-

Subsystem: reactive oxygen species degradation